One subsystem of Path2Models BMID000000141740, a genome-scale metabolic model of Catenulispora acidiphila (strain DSM 44928 / NRRL B-24433 / NBRC 102108 / JCM 14897): 4 reactions and 9 genes.
The model assigns no subsystems; reactions are grouped by the KEGG pathway of their KEGG reaction, so a group may be only a fragment of its pathway. Arrows are two-way because the pipeline did not curate directions.

reaction | equation | compartment | EC | gene rule | PMID
dTDP-6-deoxy-L-talose:NADP+ 4-oxidoreductase | H(+) + dTDP-4-dehydro-6-deoxy-L-mannose(2-) + NADPH ⇌ NADP(+) + dTDP-6-deoxy-beta-L-mannose | intracellular | 1.1.1.133, 1.1.1.134 | Caci_8192 or MetaCyc_GI6Z_8246_MONOMER | -
dTDP-4-dehydro-6-deoxy-D-glucose 3,5-epimerase | dTDP-4-dehydro-6-deoxy-L-mannose(2-) ⇌ dTDP-4-dehydro-6-deoxy-alpha-D-glucose | intracellular | 5.1.3.13 | Caci_8195 or MetaCyc_GI6Z_8249_MONOMER | -
dTDPglucose 4,6-hydro-lyase | H2O + dTDP-4-dehydro-6-deoxy-alpha-D-glucose ⇌ dTDP-alpha-D-glucose | intracellular | 4.2.1.46 | Caci_3245 or Caci_8193 or MetaCyc_GI6Z_8247_MONOMER | -
dTTP:alpha-D-glucose-1-phosphate thymidylyltransferase | H(+) + diphosphate(3-) + dTDP-alpha-D-glucose ⇌ H(+) + dTTP(3-) + alpha-D-glucose 1-phosphate(2-) | intracellular | 2.7.7.24, 2.7.7.33 | Caci_8194 or MetaCyc_GI6Z_8248_MONOMER | -

Genes: Caci_8192, MetaCyc_GI6Z_8246_MONOMER, Caci_8195, MetaCyc_GI6Z_8249_MONOMER, Caci_3245, Caci_8193, MetaCyc_GI6Z_8247_MONOMER, Caci_8194, MetaCyc_GI6Z_8248_MONOMER

Subsystem: Polyketide sugar unit biosynthesis